One subsystem of AGORA2 Fusobacterium nucleatum subsp polymorphum F0401, a genome-scale metabolic model of Fusobacterium nucleatum subsp polymorphum F0401, version 2.01: 6 reactions and 7 genes.

- L-arabinose <-> L-Ribulose in the cytosol. L-arabinose isomerase (EC 5.3.1.4), encoded by HMPREF9369_RS09060.
- L-Galactono-1,4-lactone + O2 <-> L-ascorbate + Hydrogen peroxide + H+ in the cytosol. L-Galactono-1,4-lactone:oxygen 3-oxidoreductase, encoded by HMPREF9369_RS06290.
- gamma-D-Galactonolactone + H2O <-> D-Galactonate + H+ in the cytosol. D-Galactono-1,4-lactone hydroxyacylhydrolase, encoded by WP_005910552.1.
- L-Ribulose 5-phosphate <-> L-Xylulose 5-phosphate in the cytosol. L-ribulose-5-phosphate 3-epimerase (EC 5.1.3.22, 5.-.-.-), encoded by 693991.3.1520_38.peg.
- H2O + 2 NAD+ + UDPglucose <-> 3 H+ + 2 NADH + UDP-D-glucuronate in the cytosol. UDPglucoseNAD+ oxidoreductase (EC 1.1.1.22), encoded by HMPREF9369_RS02960.
- aldehydo-D-xylose <-> D-xylulose in the cytosol. xylose isomerase (EC 5.3.1.5), encoded by WP_008702557.1 or HMPREF9369_RS00400.

Genes: HMPREF9369_RS09060, HMPREF9369_RS06290, WP_005910552.1, 693991.3.1520_38.peg, HMPREF9369_RS02960, WP_008702557.1, HMPREF9369_RS00400

Subsystem: Pentose and glucuronate interconversions